Isolated in Homo sapiens
Subsystem of blankName (saracardoso/Metabolic_Models), a genome-scale metabolic model of Homo sapiens. It holds 21 reactions and 474 genes.

reaction | equation | compartment | EC | gene rule | PMID
MAR08643 | cocaine + H2O → benzoate + ecgonine-methyl ester + H+ | cytosol | 3.1.1.1, 3.1.1.84, 3.1.1.56 | CES5A or CES3 or CES2 or CES1 | -
MAR08645 | cocaine + H2O → benzoate + ecgonine-methyl ester + H+ | endoplasmic reticulum | 3.1.1.84 | CES2 | - Closed in the default model.
MAR09465 | H2O + isomaltose → 2 glucose | extracellular | 3.2.1.10 | SI | 17194452 Closed in the default model.
MAR09474 | hippurate + SAM → H+ + O-methylhippurate + SAH | cytosol | 2.1.1.6 | COMT or LRRC51 or TOMT | 4436409 Closed in the default model.
MAR09483 | 2 H2O + kinetensin → kinetensin 1-3 + kinetensin 4-8 + leucine | extracellular | 3.4.21.59 | TPSD1 or TPSAB1 or TPSB2 | 1800960 Closed in the default model.
MAR09801 | GTP + L-hydroxylysine ⇌ GDP + 5-Phosphonooxy-L-lysine | cytosol | 2.7.1.81 | HYKK | -
MAR09807 | H2O + 5-Phosphonooxy-L-lysine → 2-aminoadipate 6-semialdehyde + H+ + NH3 + Pi | cytosol | 4.2.3.134 | PHYKPL | -
MAR09556 | H2O + lactose-6-phosphate → lactose + Pi | extracellular | 3.2.1.23 | LCT and GLB1L and GLB1 and TMPPE | 3109378
MAR09561 | H2O + retinyl palmitate → H+ + palmitate + retinol | extracellular | - | CLPS | 10769148, 8017323
MAR09571 | gamma-glutamyl-beta-cyanoalanine + H2O → glutamate + H+ + L-3-cyanoalanine | extracellular | 2.3.2.2 | GGT5 or GGT1 or GGTLC2 or GGT7 or GGT2P or GGT6 or GGTLC3 | 1968061 Closed in the default model.
MAR09572 | glutamate + 2 H+ + L-3-cyanoalanine → CO2 + gamma-glutamyl-3-aminopropiononitrile + H2O | extracellular | 2.3.2.2 | GGT5 or GGT1 or GGTLC2 or GGT7 or GGT2P or GGT6 or GGTLC3 | 1968061 Closed in the default model.
MAR09798: Formation of Alanylalanine | ATP + 2 D-alanine → ADP + H+ + Pi + D-alanyl-D-alanine | cytosol | 6.3.2.4 | - | - Closed in the default model.
MAR06861: Hydrolysis of Alanylalanine | H2O + D-alanyl-D-alanine → 2 alanine | cytosol | - | CNDP2 or CNDP1 | 6993048, 4652039, 4919261, 20178671, 12473676 Closed in the default model.
MAR09488 | 2 [phosphorylase B] + 4 ATP → [phosphorylase A] + 4 ADP | cytosol | 2.7.11.19 | (PHKA1 and PHKB and PHKG1) or PHKA2 or CALM2 or PHKG2 or CALM3 or CALM1 | - Closed in the default model.
MAR09489 | [phosphorylase A] + 4 H2O → 2 [phosphorylase B] + 4 H+ + 4 Pi | cytosol | 3.1.3.17 | - | - Closed in the default model.
MAR09493 | MAM00190c + ATP → [myosin light chain]-phosphate + ADP | cytosol | 2.7.11.18 | MYLK or MYLK2 or OBSL1 or MYLK3 or MYLK4 | - Closed in the default model.
MAR09494 | [myosin light chain]-phosphate + H2O → MAM00190c + H+ + Pi | cytosol | 3.1.3.53 | - | - Closed in the default model.
MAR09516 | [pyruvate dehydrogenase (acetyl transferring)]-phosphate + H2O → [pyruvate dehydrogenase (acetyl transferring)] + Pi | cytosol | 3.1.3.43 | PDP1 or PDP2 | - Closed in the default model.
MAR09517 | [pyruvate dehydrogenase (acetyl transferring)] + ATP → [pyruvate dehydrogenase (acetyl transferring)]-phosphate + ADP + H+ | cytosol | 2.7.11.2 | PDK4 or PDK2 or PDK3 or PDK1 | - Closed in the default model.
MAR09577 | [protein] + ATP → ADP + phosphoprotein | cytosol | 2.7.11.1, 2.7.11.8, 2.7.11.9, 2.7.11.10, 2.7.11.11, 2.7.11.12, 2.7.11.13, 2.7.11.17, 2.7.11.21, 2.7.11.22, 2.7.11.24, 2.7.11.25, 2.7.11.30, 2.7.12.1, 2.7.12.2 | (TGFBR1 and TGFBR2) or (IKBKB and CHUK) or (TRPM7 and TRPM6) or (CSNK2A2 and CSNK2A1) or (CDK8 and CDK19) or (RAF1 and BRAF) or CAMKK1 or PRKAR2B or MAP3K14 or MAP3K9 or CDKL3 or MARK4 or CDKL5 or CAMK1G or CDK11A or DYRK4 or MAP4K3 or MAP4K5 or CLK1 or PRKCH or VRK2 or MAP2K3 or DAPK2 or TRIO or MAPK9 or EIF2AK2 or CDK14 or CAMK2B or RIOK2 or CDK17 or WNK1 or HIPK2 or PKN2 or MAP2K4 or SLK or PRKCQ or CDK13 or PRKCZ or ROCK1 or MAST4 or MAPK6 or TESK2 or CSNK2A2 or CAMK2A or MAP4K4 or RPS6KA2 or MYO3B or PRKACA or RPS6KA6 or SPEG or MARK2 or STK10 or MAP3K13 or NUAK1 or MARK3 or MAP2K7 or PAK3 or ARAF or MKNK1 or MOK or STK17B or ULK2 or MAP3K4 or MAST2 or EIF2AK1 or NLK or AURKA or MAPKAPK5 or IRAK3 or MAP3K20 or MAP3K1 or MYO3A or SRPK1 or CDC7 or MAST3 or MKNK2 or MAPK1 or CDKL1 or VRK1 or RPS6KA5 or SGK2 or STK4 or CSNK2A1 or PAK5 or RIOK3 or PIM2 or CDK16 or STK24 or MAPK3 or SGK3 or RIPK2 or STK3 or MAP4K1 or DMPK or VRK3 or AURKC or DYRK1B or AKT2 or PRKD2 or MAST1 or CDK6 or PRKAG2 or LIMK1 or TESK1 or MAPK8 or BMPR1A or MAP3K8 or RPS6KB1 or PRKAR1A or MAP2K6 or MAPK10 or HIPK3 or CAMKK2 or MAK or MAPK14 or STK38 or CILK1 or PRP4K or TTK or CERT1 or CLK4 or CSNK1A1 or PRKAR2A or NEK11 or MAPKAPK3 or ACVR2B or NEK4 or ACVR1 or STK16 or PASK or STK25 or PRKD3 or AAK1 or MARK1 or AKT3 or CDK18 or NEK2 or RPS6KA1 or STK11 or SGK1 or NEK6 or NEK9 or MASTL or ACVR2A or CIT or PKN1 or CDK2 or ACVR1C or RIOK1 or GTF2F1 or STK35 or WNK4 or PRKCG or MAP2K2 or DYRK2 or PKMYT1 or EIF2AK4 or RIPK3 or PRKCSH or STK33 or PAK4 or MAP3K10 or PNCK or LATS1 or PRKAB2 or PRKAA1 or DSTYK or DCLK1 or CSNK1G2 or CDK7 or IRAK2 or CAMK1 or ROCK2 or ERN2 or STK26 or TAOK3 or SRPK2 or MAP3K7 or AMHR2 or CDK4 or ACVR1B or NEK3 or RPS6KC1 or CDK9 or PIM1 or RIPK1 or NEK1 or MAP2K5 or PAK6 or CDK15 or PRKG2 or BMPR1B or BMP2K or CDKL2 or ACVRL1 or MAP3K12 or TSSK4 or ULK3 or PDPK1 or MINK1 or CSNK1D or MAPK4 or HUNK or AKT1 or PLK4 or MAP3K6 or PRKACB or DYRK3 or MAP3K21 or CDC42BPA or CAMK2D or PLK2 or MYLK4 or TLK2 or CASK or TAF1 or PSKH2 or CAMK2G or PAK1 or ATM or CHEK1 or TAOK2 or LATS2 or CSNK1G3 or NEK7 or UHMK1 or CAMK4 or STK32B or PRKCA or LRRK1 or TNIK or TTN or CDK20 or MAPK13 or BUB1B or SMG1 or DYRK1A or PINK1 or PSKH1 or KALRN or PKN3 or BRSK1 or TAOK1 or SIK3 or NEK8 or RPS6KA4 or PRKAA2 or TSSK3 or MAPKAPK2 or HIPK1 or STK36 or NUAK2 or PRKCI or SNRK or PRKCD or STK17A or CDK5 or FASTK or PRKACG or WNK2 or MELK or STK32C or ILK or WEE1 or MAPK7 or PRKCB or PLK1 or CDK12 or DAPK3 or ULK4 or MAP4K2 or PBK or MLKL or MAP2K1 or CSNK1G1 or STK32A or BUB1 or MAP3K2 or SIK2 or CDK1 or DCLK2 or PRKCE or CDC42BPG or EIF2AK3 or TP53RK or MOS or OXSR1 or MAP3K11 or PLK3 or BRSK2 or ATR or RPS6KB2 or CLK2 or ULK1 or RPS6KA3 or TSSK6 or ERN1 or GAK or AURKB or CLK3 or CSNK1A1L or PAK2 or MAP3K15 or MAPK15 or LMTK1 or LIMK2 or CAMK1D or RIPK4 or TBK1 or CHEK2 or PRKX or IRAK1 or PRKD1 or SRPK3 or CDK10 or MAPK11 or PRKG1 or BCR or MAPK12 or PRKAR1B or SBK1 or LRRK2 or STK31 or PIK3R4 or WNK3 or DAPK1 or NEK5 or MAP3K5 or IRAK4 or PIM3 or TLK1 or STK39 or CDC42BPB or MAP3K3 or BMPR2 or WHR1 or CSNK2B or CDKL4 or TSSK2 or STK38L or TSSK1B or CSNK1E or WEE2 or CDK11B or CDK3 or PRKDC or IKBKE | - Closed in the default model.
MAR09578 | H2O + phosphoprotein → [protein] + H+ + Pi | cytosol | 3.1.3.16 | (PPP3CA and PPP3R1) or (PPP2R1A and PPP2CA) or (PPP2CB and PPP2R1A and PPP2R2A) or PPP5C or PHLPP2 or CTDP1 or PPP2R3A or PPP2R2C or DUSP13B or DUSP12 or PHLPP1 or SSH1 or PPEF1 or PPM1F or CDKN3 or PPM1A or PPP3CB or DUSP3 or PTPMT1 or DUSP16 or EPM2A or DUSP22 or PPM1G or PPP6C or PPP1R3C or DUSP1 or DUSP4 or PPP3CC or RPAP2 or STYXL1 or DUSP9 or PPP1R1B or ILKAP or DUSP26 or PPP1R1A or PPP2R1B or PPM1B or DUSP5 or DUSP6 or SSH2 or DUSP10 or DUSP11 or CTDSP1 or CTDSPL or DUSP15 or PPP4C or PPP1R3A or PPEF2 or PPP2R2B or DUSP2 or DUSP23 or SSU72 or DUSP19 or PPM1K or DUSP7 or PPM1M or UBLCP1 or DUSP18 or PPP2R3B or PPM1D or PPP1CA or SSH3 or PPM1E or CTDSP2 or PPP1R2 or DUSP8 or PPP1CC or PPP3R2 or DUSP28 or DUSP29 or DUSP21 or STYXL2 or PPP1CB or PGAM5 or DUSP14 | - Closed in the default model.